MetaCyc:L-isoleucine biosynthesis I (from threonine) in Arabidopsis thaliana
Subsystem of Model Exported from COBRA Toolbox (emilpaulitz/PCM), a genome-scale metabolic model of Arabidopsis thaliana. It holds 3 reactions and 6 genes.

reaction | equation | compartment | EC | gene rule | PMID
L-Isoleucine:2-oxoglutarate aminotransferase | alpha-Ketoglutarate, 2-Oxoglutarate + H+, proton + L-Isoleucine <-> Glutamate + (S)-3-Methyl-2-oxopentanoic acid | chloroplast | 2.6.1.42 | LOC104418416 | -
(R)-2,3-Dihydroxy-3-methylpentanoate hydro-lyase | (R)-2,3-Dihydroxy-3-methylpentanoate -> H2O, water + (S)-3-Methyl-2-oxopentanoic acid | chloroplast | 4.2.1.9 | lcl_NC_052619.1_prot_XP_039155869.1_2545 | -
pyruvate:2-oxobutanoate acetaldehydetransferase (decarboxylating) | Pyruvate + 2 H+, proton + 2-Oxobutanoate -> CO2, carbon dioxide + (S)-2-Aceto-2-hydroxybutanoate | chloroplast | 2.2.1.6 | LOC104426156 or LOC104434221 or lcl_NC_052613.1_prot_XP_039161809.1_47 or lcl_NC_052622.1_prot_XP_010037411.2_2597 | -

Genes: LOC104418416, lcl_NC_052619.1_prot_XP_039155869.1_2545, LOC104426156, LOC104434221, lcl_NC_052613.1_prot_XP_039161809.1_47, lcl_NC_052622.1_prot_XP_010037411.2_2597